Organism: Rattus norvegicus
Category: Metabolic

## Description
A triglyceride (TG, triacylglycerol, TAG, or triacylglyceride) is an ester derived from glycerol and three fatty acids. Triglycerides are the main constituents of body fat in humans and other animals, as well as vegetable fat. They are also present in the blood to enable the bidirectional transference of adipose fat and blood glucose from the liver, and are a major component of human skin oils (Wikipedia). De novo biosynthesis of triglycerides is also known as the phosphatidic acid pathway, and it is mainly associated with the liver and adipose tissue. All membrane-localized enzymes are coloured dark green in the image. First, dihydroxyacetone phosphate (or glycerone phosphate) from glycolysis is used by the cytosolic enzyme glycerol-3-phosphate dehydrogenase [NAD(+)] to synthesize sn-glycerol 3-phosphate. Second, the mitochondrial outer membrane enzyme glycerol-3-phosphate acyltransferase esterifies an acyl-group to the sn-1 position of sn-glycerol 3-phosphate to form 1-acyl-sn-glycerol 3-phosphate (lysophosphatidic acid or LPA). The next three steps are localized to the endoplasmic reticulum membrane. The enzyme 1-acyl-sn-glycerol-3-phosphate acyltransferase converts LPA into phosphatidic acid (1,2-diacyl-sn-glycerol 3-phosphate) by esterifying an acyl-group to the sn-2 position of the glycerol backbone. Next, magnesium-dependent phosphatidate phosphatase catalyzes the conversion of phosphatidic acid into diacylglycerol. Last, the enzyme diacylglycerol O-acyltransferase synthesizes triacylglycerol from diacylglycerol and a fatty acyl-CoA.

## Proteins
Glycerol-3-phosphate dehydrogenase [NAD(+)] (Gpd1l, D3ZAP9); Glycerol-3-phosphate acyltransferase 2, mitochondrial (Gpat2, D3ZI76); 1-acylglycerol-3-phosphate O-acyltransferase 1; Lipin 2; Diacylglycerol O-acyltransferase 1 (Dgat1, Q9ERM3)

## Metabolites
Coenzyme A; DG(22:0/22:1(13Z)/0:0); Dihydroxyacetone phosphate; Docosanoyl-CoA; Erucoyl-CoA; Glycerol 3-phosphate; Hydrogen Ion; LPA(22:0/0:0); NAD; NADH; Osbondoyl-CoA; PA(22:0/22:1(13Z)); Phosphate; TG(22:0/22:1(13Z)/22:5(4Z,7Z,10Z,13Z,16Z)); Water

## Reactions
1. NADH + Dihydroxyacetone phosphate + Hydrogen Ion => NAD + Glycerol 3-phosphate; enzyme: Glycerol-3-phosphate dehydrogenase [NAD(+)], cytoplasmic (Gpd1l)
2. Docosanoyl-CoA + Glycerol 3-phosphate => Coenzyme A + LPA(22:0/0:0); enzyme: Glycerol-3-phosphate acyltransferase 2, mitochondrial (Gpat2)
3. Transport: LPA(22:0/0:0) [Mitochondrial Outer Membrane] => LPA(22:0/0:0) [Endoplasmic Reticulum Membrane]
4. LPA(22:0/0:0) + Erucoyl-CoA => Coenzyme A + PA(22:0/22:1(13Z)); enzyme: 1-acylglycerol-3-phosphate O-acyltransferase 1
5. Water + PA(22:0/22:1(13Z)) => DG(22:0/22:1(13Z)/0:0) + Phosphate; enzyme: Lipin 2
6. Osbondoyl-CoA + DG(22:0/22:1(13Z)/0:0) => Coenzyme A + TG(22:0/22:1(13Z)/22:5(4Z,7Z,10Z,13Z,16Z)); enzyme: Diacylglycerol O-acyltransferase (Dgat1)

## Linked pathways
Glycolysis via Dihydroxyacetone phosphate

Pathway: De Novo Triacylglycerol Biosynthesis TG(22:0/22:1(13Z)/22:5(4Z,7Z,10Z,13Z,16Z)) (SMP0092272, PW093293)